A KEGG organism pathway
Organism: Mycobacterium branderi (Prokaryotes > Bacteria > Actinomycetota > Mycobacterium) (part 2 of 9)
Genes are placed on KEGG's reference pathway by orthology. The organism may not use every step.

Reaction sequence 4:
Step 5: [Dihydrolipoyllysine-residue succinyltransferase] S-succinyldihydrolipoyllysine => Succinyl-CoA + Enzyme N6-(dihydrolipoyl)lysine. Succinyl-CoA + Enzyme N6-(dihydrolipoyl)lysine <=> CoA + [Dihydrolipoyllysine-residue succinyltransferase] S-succinyldihydrolipoyllysine (R02570, EC 2.3.1.61). Catalysed by multifunctional 2-oxoglutarate metabolism enzyme: kgd.
Step 6: Enzyme N6-(dihydrolipoyl)lysine <=> Enzyme N6-(lipoyl)lysine. Enzyme N6-(dihydrolipoyl)lysine + NAD+ <=> Enzyme N6-(lipoyl)lysine + NADH + H+ (R07618, EC 1.8.1.4). Catalysed by dihydrolipoyl dehydrogenase: lpdC (MBRA_09420).
- Alternative to steps 4-5: 2-Oxoglutarate <=> Succinyl-CoA. 2 Reduced ferredoxin + Succinyl-CoA + CO2 + 2 H+ <=> 2 Oxidized ferredoxin + 2-Oxoglutarate + CoA (R01197, EC 1.2.7.11, 1.2.7.3). Catalysed by 2-oxoglutarate/2-oxoacid ferredoxin oxidoreductase subunit alpha: MBRA_33500; 2-oxoglutarate/2-oxoacid ferredoxin oxidoreductase subunit beta: korB (MBRA_33510).
Step 7: Succinyl-CoA <=> Succinate. ATP + Succinate + CoA <=> ADP + Orthophosphate + Succinyl-CoA (R00405, EC 6.2.1.5). Catalysed by succinyl-CoA synthetase alpha subunit: sucD (MBRA_25520); succinyl-CoA synthetase beta subunit: sucC (MBRA_25510).
Step 8: Succinate <=> Fumarate. Quinone + Succinate <=> Hydroquinone + Fumarate (R02164, EC 1.3.5.1). Catalysed by succinate dehydrogenase flavoprotein subunit: sdhA (MBRA_04390), MBRA_12220; succinate dehydrogenase iron-sulfur subunit: sdhB (MBRA_04400), MBRA_12230; succinate dehydrogenase cytochrome b subunit: MBRA_04370; succinate dehydrogenase membrane anchor subunit: sdhD (MBRA_04380).
Step 9: Fumarate <=> (S)-Malate. (S)-Malate <=> Fumarate + H2O (R01082, EC 4.2.1.2). Catalysed by fumarate hydratase, class II: fumC (MBRA_27320).
Step 10: (S)-Malate <=> Oxaloacetate. (S)-Malate + NAD+ <=> Oxaloacetate + NADH + H+ (R00342, EC 1.1.1.37). Catalysed by malate dehydrogenase: mdh (MBRA_30250). Alternatively: (S)-Malate + Quinone <=> Oxaloacetate + Hydroquinone (R00361, EC 1.1.5.4). Catalysed by malate dehydrogenase (quinone): mqo (MBRA_46550).

Reaction sequence 5:
Step 1: 5-Phospho-alpha-D-ribose 1-diphosphate + L-Glutamine <=> 5-Phosphoribosylamine. 5-Phosphoribosylamine + Diphosphate + L-Glutamate <=> L-Glutamine + 5-Phospho-alpha-D-ribose 1-diphosphate + H2O (R01072, EC 2.4.2.14). Catalysed by amidophosphoribosyltransferase: purF (MBRA_22080).
Step 2: 5-Phosphoribosylamine <=> 5'-Phosphoribosylglycinamide. ATP + 5-Phosphoribosylamine + Glycine <=> ADP + Orthophosphate + 5'-Phosphoribosylglycinamide (R04144, EC 6.3.4.13). Catalysed by phosphoribosylamine---glycine ligase: purD (MBRA_21700).
Step 3: 5'-Phosphoribosylglycinamide <=> 5'-Phosphoribosyl-N-formylglycinamide. 10-Formyltetrahydrofolate + 5'-Phosphoribosylglycinamide <=> Tetrahydrofolate + 5'-Phosphoribosyl-N-formylglycinamide (R04325, EC 2.1.2.2). Catalysed by phosphoribosylglycinamide formyltransferase 1: purN (MBRA_25570). Alternatively: Formate + ATP + 5'-Phosphoribosylglycinamide <=> ADP + Orthophosphate + 5'-Phosphoribosyl-N-formylglycinamide (R06974, EC 6.3.1.21). Catalysed by phosphoribosylglycinamide formyltransferase 2: purT (MBRA_11010).
Step 4: 5'-Phosphoribosyl-N-formylglycinamide <=> 2-(Formamido)-N1-(5'-phosphoribosyl)acetamidine. ATP + 5'-Phosphoribosyl-N-formylglycinamide + L-Glutamine + H2O <=> ADP + Orthophosphate + 2-(Formamido)-N1-(5'-phosphoribosyl)acetamidine + L-Glutamate (R04463, EC 6.3.5.3). Catalysed by phosphoribosylformylglycinamidine synthase subunit PurS: purS (MBRA_21930); phosphoribosylformylglycinamidine synthase subunit PurQ / glutaminase: purQ (MBRA_21940); phosphoribosylformylglycinamidine synthase subunit PurL: purL (MBRA_22040).
Step 5: 2-(Formamido)-N1-(5'-phosphoribosyl)acetamidine <=> Aminoimidazole ribotide. ATP + 2-(Formamido)-N1-(5'-phosphoribosyl)acetamidine <=> ADP + Orthophosphate + Aminoimidazole ribotide (R04208, EC 6.3.3.1). Catalysed by phosphoribosylformylglycinamidine cyclo-ligase: purM (MBRA_22090).
Step 6: Aminoimidazole ribotide <=> 5-Carboxyamino-1-(5-phospho-D-ribosyl)imidazole. ATP + Aminoimidazole ribotide + HCO3- <=> ADP + Orthophosphate + 5-Carboxyamino-1-(5-phospho-D-ribosyl)imidazole (R07404, EC 6.3.4.18). Catalysed by 5-(carboxyamino)imidazole ribonucleotide synthase: purK (MBRA_03860).
Step 7: 5-Carboxyamino-1-(5-phospho-D-ribosyl)imidazole <=> 1-(5-Phospho-D-ribosyl)-5-amino-4-imidazolecarboxylate (R07405, EC 5.4.99.18). Catalysed by 5-(carboxyamino)imidazole ribonucleotide mutase: purE (MBRA_03850).
Step 8: 1-(5-Phospho-D-ribosyl)-5-amino-4-imidazolecarboxylate <=> 1-(5'-Phosphoribosyl)-5-amino-4-(N-succinocarboxamide)-imidazole. ATP + 1-(5-Phospho-D-ribosyl)-5-amino-4-imidazolecarboxylate + L-Aspartate <=> ADP + Orthophosphate + 1-(5'-Phosphoribosyl)-5-amino-4-(N-succinocarboxamide)-imidazole (R04591, EC 6.3.2.6). Catalysed by phosphoribosylaminoimidazole-succinocarboxamide synthase: purC (MBRA_21830).
Step 9: 1-(5'-Phosphoribosyl)-5-amino-4-(N-succinocarboxamide)-imidazole <=> 1-(5'-Phosphoribosyl)-5-amino-4-imidazolecarboxamide. 1-(5'-Phosphoribosyl)-5-amino-4-(N-succinocarboxamide)-imidazole <=> Fumarate + 1-(5'-Phosphoribosyl)-5-amino-4-imidazolecarboxamide (R04559, EC 4.3.2.2). Catalysed by adenylosuccinate lyase: purB (MBRA_21790).
Step 10: 1-(5'-Phosphoribosyl)-5-amino-4-imidazolecarboxamide <=> 1-(5'-Phosphoribosyl)-5-formamido-4-imidazolecarboxamide. 10-Formyltetrahydrofolate + 1-(5'-Phosphoribosyl)-5-amino-4-imidazolecarboxamide <=> Tetrahydrofolate + 1-(5'-Phosphoribosyl)-5-formamido-4-imidazolecarboxamide (R04560, EC 2.1.2.3). Catalysed by phosphoribosylaminoimidazolecarboxamide formyltransferase / IMP cyclohydrolase: purH (MBRA_25580).
Step 11: 1-(5'-Phosphoribosyl)-5-formamido-4-imidazolecarboxamide <=> IMP. IMP + H2O <=> 1-(5'-Phosphoribosyl)-5-formamido-4-imidazolecarboxamide (R01127, EC 3.5.4.10). Catalysed by phosphoribosylaminoimidazolecarboxamide formyltransferase / IMP cyclohydrolase: purH.

Reaction sequence 6:
Step 1: beta-D-Glucose 6-phosphate <=> D-Glucono-1,5-lactone 6-phosphate. beta-D-Glucose 6-phosphate + NADP+ <=> D-Glucono-1,5-lactone 6-phosphate + NADPH + H+ (R02736, EC 1.1.1.363, 1.1.1.49). Catalysed by glucose-6-phosphate 1-dehydrogenase: zwf1 (MBRA_27600), zwf (MBRA_42510), zwf2 (MBRA_42740). Alternatively: beta-D-Glucose 6-phosphate + NAD+ <=> D-Glucono-1,5-lactone 6-phosphate + NADH + H+ (R10907, EC 1.1.1.363). Catalysed by glucose-6-phosphate 1-dehydrogenase: zwf1, zwf, zwf2.
Step 2: D-Glucono-1,5-lactone 6-phosphate <=> 6-Phospho-D-gluconate. D-Glucono-1,5-lactone 6-phosphate + H2O <=> 6-Phospho-D-gluconate (R02035, EC 3.1.1.31). Catalysed by 6-phosphogluconolactonase: pgl (MBRA_42760).
Step 3: 6-Phospho-D-gluconate <=> D-Ribulose 5-phosphate. 6-Phospho-D-gluconate + NADP+ <=> D-Ribulose 5-phosphate + CO2 + NADPH + H+ (R01528, EC 1.1.1.44). Catalysed by 6-phosphogluconate dehydrogenase: gnd2 (MBRA_27610), gnd1 (MBRA_39420). Alternatively: 6-Phospho-D-gluconate + NAD+ <=> D-Ribulose 5-phosphate + CO2 + NADH + H+ (R10221, EC 1.1.1.343). Catalysed by 6-phosphogluconate dehydrogenase: gnd2, gnd1.
Step 4: D-Ribulose 5-phosphate <=> D-Xylulose 5-phosphate (R01529, EC 5.1.3.1). Catalysed by ribulose-phosphate 3-epimerase: rpe (MBRA_43030).
Step 5: From the product of step 3: D-Ribulose 5-phosphate <=> D-Ribose 5-phosphate. D-Ribose 5-phosphate <=> D-Ribulose 5-phosphate (R01056, EC 5.3.1.6). Catalysed by ribose 5-phosphate isomerase B: rpiB (MBRA_33410).
Step 6: D-Ribose 5-phosphate + D-Xylulose 5-phosphate <=> Sedoheptulose 7-phosphate + D-Glyceraldehyde 3-phosphate. Sedoheptulose 7-phosphate + D-Glyceraldehyde 3-phosphate <=> D-Ribose 5-phosphate + D-Xylulose 5-phosphate (R01641, EC 2.2.1.1). Catalysed by transketolase: tkt (MBRA_42720).
Step 7: Sedoheptulose 7-phosphate + D-Glyceraldehyde 3-phosphate <=> D-Erythrose 4-phosphate + D-Fructose 6-phosphate (R08575, EC 2.2.1.2). Catalysed by transaldolase: tal (MBRA_42730).
Step 8: D-Erythrose 4-phosphate + D-Xylulose 5-phosphate <=> D-Fructose 6-phosphate + D-Glyceraldehyde 3-phosphate. D-Fructose 6-phosphate + D-Glyceraldehyde 3-phosphate <=> D-Erythrose 4-phosphate + D-Xylulose 5-phosphate (R01067, EC 2.2.1.1). Catalysed by transketolase: tkt.
Step 9: D-Fructose 6-phosphate <=> alpha-D-Glucose 6-phosphate. alpha-D-Glucose 6-phosphate <=> D-Fructose 6-phosphate (R13199, EC 5.3.1.9). Catalysed by glucose-6-phosphate isomerase: pgi (MBRA_25460).
Step 10: alpha-D-Glucose 6-phosphate <=> beta-D-Glucose 6-phosphate (R02739, EC 5.3.1.9). Catalysed by glucose-6-phosphate isomerase: pgi.

Reaction sequence 7:
Step 1: Pyruvate <=> (S)-2-Acetolactate. (S)-2-Acetolactate + CO2 <=> 2 Pyruvate (R00226, EC 2.2.1.6). Catalysed by acetolactate synthase I/II/III large subunit: MBRA_02260, MBRA_05880, MBRA_12720, MBRA_14710, ilvX (MBRA_20580), ilvB1 (MBRA_48530), MBRA_55630; acetolactate synthase I/III small subunit: ilvH (MBRA_48520).
Step 2: (S)-2-Acetolactate <=> 3-Hydroxy-3-methyl-2-oxobutanoic acid (R05071, EC 1.1.1.86). Catalysed by ketol-acid reductoisomerase: ilvC (MBRA_48510).
Step 3: 3-Hydroxy-3-methyl-2-oxobutanoic acid => (R)-2,3-Dihydroxy-3-methylbutanoate. (R)-2,3-Dihydroxy-3-methylbutanoate + NADP+ <=> 3-Hydroxy-3-methyl-2-oxobutanoic acid + NADPH + H+ (R04440, EC 1.1.1.86). Catalysed by ketol-acid reductoisomerase: ilvC.
- Alternative to steps 2-3: (S)-2-Acetolactate => (R)-2,3-Dihydroxy-3-methylbutanoate. (R)-2,3-Dihydroxy-3-methylbutanoate + NADP+ <=> (S)-2-Acetolactate + NADPH + H+ (R04439, EC 1.1.1.86). Catalysed by ketol-acid reductoisomerase: ilvC.
Step 4: (R)-2,3-Dihydroxy-3-methylbutanoate <=> 3-Methyl-2-oxobutanoic acid. (R)-2,3-Dihydroxy-3-methylbutanoate <=> 3-Methyl-2-oxobutanoic acid + H2O (R04441, EC 4.2.1.9). Catalysed by dihydroxy-acid dehydratase: ilvD (MBRA_13340).
Step 5: 3-Methyl-2-oxobutanoic acid <=> L-Valine. L-Valine + 2-Oxoglutarate <=> 3-Methyl-2-oxobutanoic acid + L-Glutamate (R01214, EC 2.6.1.42). Catalysed by branched-chain amino acid aminotransferase: ilvE (MBRA_36110).
Step 6: New starting compound: 2-Oxobutanoate <=> (S)-2-Aceto-2-hydroxybutanoate. Pyruvate + 2-Oxobutanoate <=> (S)-2-Aceto-2-hydroxybutanoate + CO2 (R08648, EC 2.2.1.6). Catalysed by acetolactate synthase I/II/III large subunit: MBRA_02260, MBRA_05880, MBRA_12720, MBRA_14710, ilvX, ilvB1, MBRA_55630; acetolactate synthase I/III small subunit: ilvH.
Step 7: (S)-2-Aceto-2-hydroxybutanoate <=> (R)-3-Hydroxy-3-methyl-2-oxopentanoate (R05069, EC 1.1.1.86). Catalysed by ketol-acid reductoisomerase: ilvC.
Step 8: (R)-3-Hydroxy-3-methyl-2-oxopentanoate => (R)-2,3-Dihydroxy-3-methylpentanoate. (R)-2,3-Dihydroxy-3-methylpentanoate + NADP+ <=> (R)-3-Hydroxy-3-methyl-2-oxopentanoate + NADPH + H+ (R05068, EC 1.1.1.86). Catalysed by ketol-acid reductoisomerase: ilvC.
Step 9: (R)-2,3-Dihydroxy-3-methylpentanoate <=> (S)-3-Methyl-2-oxopentanoic acid. (R)-2,3-Dihydroxy-3-methylpentanoate <=> (S)-3-Methyl-2-oxopentanoic acid + H2O (R05070, EC 4.2.1.9). Catalysed by dihydroxy-acid dehydratase: ilvD.
Step 10: (S)-3-Methyl-2-oxopentanoic acid <=> L-Isoleucine. L-Isoleucine + 2-Oxoglutarate <=> (S)-3-Methyl-2-oxopentanoic acid + L-Glutamate (R02199, EC 2.6.1.42). Catalysed by branched-chain amino acid aminotransferase: ilvE.

Reaction sequence 8:
Step 1: alpha-D-Glucose <=> alpha-D-Glucose 6-phosphate. ATP + alpha-D-Glucose <=> ADP + alpha-D-Glucose 6-phosphate (R01786, EC 2.7.1.2). Catalysed by glucokinase: MBRA_06810. Alternatively: Polyphosphate + alpha-D-Glucose <=> Polyphosphate + alpha-D-Glucose 6-phosphate (R02189, EC 2.7.1.63). Catalysed by polyphosphate glucokinase: ppgK (MBRA_45200).
Step 2: alpha-D-Glucose 6-phosphate <=> D-Fructose 6-phosphate. Reaction R13199 (pgi), as in step 9 of reaction sequence 6.
Step 3: D-Fructose 6-phosphate <=> D-Fructose 1,6-bisphosphate. ATP + D-Fructose 6-phosphate <=> ADP + D-Fructose 1,6-bisphosphate (R00756, EC 2.7.1.11). Catalysed by 6-phosphofructokinase 2: MBRA_29600; ATP-dependent phosphofructokinase / diphosphate-dependent phosphofructokinase: pfkA (MBRA_48670).
Step 4: D-Fructose 1,6-bisphosphate <=> Glycerone phosphate + D-Glyceraldehyde 3-phosphate (R01068, EC 4.1.2.13). Catalysed by fructose-bisphosphate aldolase, class I: fda (MBRA_15310); fructose-bisphosphate aldolase, class II: fba (MBRA_11090).
Step 5: Glycerone phosphate <=> D-Glyceraldehyde 3-phosphate. D-Glyceraldehyde 3-phosphate <=> Glycerone phosphate (R01015, EC 5.3.1.1). Catalysed by triosephosphate isomerase (TIM): tpiA (MBRA_42800).
Step 6: D-Glyceraldehyde 3-phosphate <=> 3-Phospho-D-glyceroyl phosphate. D-Glyceraldehyde 3-phosphate + Orthophosphate + NAD+ <=> 3-Phospho-D-glyceroyl phosphate + NADH + H+ (R01061, EC 1.2.1.12). Catalysed by glyceraldehyde 3-phosphate dehydrogenase (phosphorylating): gap (MBRA_29380), gapA (MBRA_42820).
Step 7: 3-Phospho-D-glyceroyl phosphate <=> 3-Phospho-D-glycerate. ATP + 3-Phospho-D-glycerate <=> ADP + 3-Phospho-D-glyceroyl phosphate (R01512, EC 2.7.2.3). Catalysed by phosphoglycerate kinase: pgk (MBRA_42810).
Step 8: 3-Phospho-D-glycerate <=> 2-Phospho-D-glycerate. 2-Phospho-D-glycerate <=> 3-Phospho-D-glycerate (R01518, EC 5.4.2.11). Catalysed by 2,3-bisphosphoglycerate-dependent phosphoglycerate mutase: gpmA (MBRA_09130).
Step 9: 2-Phospho-D-glycerate <=> Phosphoenolpyruvate. 2-Phospho-D-glycerate <=> Phosphoenolpyruvate + H2O (R00658, EC 4.2.1.11). Catalysed by enolase 1/2/3: eno_1 (MBRA_26580), eno_2 (MBRA_55410).
Step 10: Phosphoenolpyruvate <=> Pyruvate. ATP + Pyruvate <=> ADP + Phosphoenolpyruvate (R00200, EC 2.7.1.40). Catalysed by pyruvate kinase: pykA (MBRA_41280).

Reaction sequence 9:
Step 1: 5-Phospho-alpha-D-ribose 1-diphosphate <=> 1-(5-Phospho-D-ribosyl)-ATP. 1-(5-Phospho-D-ribosyl)-ATP + Diphosphate <=> ATP + 5-Phospho-alpha-D-ribose 1-diphosphate (R01071, EC 2.4.2.17). Catalysed by ATP phosphoribosyltransferase: hisG (MBRA_36990).
Step 2: 1-(5-Phospho-D-ribosyl)-ATP <=> Phosphoribosyl-AMP. 1-(5-Phospho-D-ribosyl)-ATP + H2O <=> Phosphoribosyl-AMP + Diphosphate (R04035, EC 3.6.1.31). Catalysed by phosphoribosyl-ATP pyrophosphohydrolase: hisE (MBRA_36980).
Step 3: Phosphoribosyl-AMP <=> 5-(5-Phospho-D-ribosylaminoformimino)-1-(5-phosphoribosyl)-imidazole-4-carboxamide. Phosphoribosyl-AMP + H2O <=> 5-(5-Phospho-D-ribosylaminoformimino)-1-(5-phosphoribosyl)-imidazole-4-carboxamide (R04037, EC 3.5.4.19). Catalysed by phosphoribosyl-AMP cyclohydrolase: hisI (MBRA_41390).
Step 4: 5-(5-Phospho-D-ribosylaminoformimino)-1-(5-phosphoribosyl)-imidazole-4-carboxamide <=> N-(5'-Phospho-D-1'-ribulosylformimino)-5-amino-1-(5''-phospho-D-ribosyl)-4-imidazolecarboxamide (R04640, EC 5.3.1.16). Catalysed by phosphoribosyl isomerase A: priA_1 (MBRA_41420).
Step 5: N-(5'-Phospho-D-1'-ribulosylformimino)-5-amino-1-(5''-phospho-D-ribosyl)-4-imidazolecarboxamide <=> D-erythro-1-(Imidazol-4-yl)glycerol 3-phosphate. N-(5'-Phospho-D-1'-ribulosylformimino)-5-amino-1-(5''-phospho-D-ribosyl)-4-imidazolecarboxamide + L-Glutamine <=> D-erythro-1-(Imidazol-4-yl)glycerol 3-phosphate + 1-(5'-Phosphoribosyl)-5-amino-4-imidazolecarboxamide + L-Glutamate (R04558, EC 4.3.2.10). Catalysed by imidazole glycerol-phosphate synthase subunit HisF: hisF (MBRA_41400); imidazole glycerol-phosphate synthase subunit HisH: hisH (MBRA_41430).
Step 6: D-erythro-1-(Imidazol-4-yl)glycerol 3-phosphate <=> 3-(Imidazol-4-yl)-2-oxopropyl phosphate. D-erythro-1-(Imidazol-4-yl)glycerol 3-phosphate <=> 3-(Imidazol-4-yl)-2-oxopropyl phosphate + H2O (R03457, EC 4.2.1.19). Catalysed by imidazoleglycerol-phosphate dehydratase: hisB (MBRA_41440).
Step 7: 3-(Imidazol-4-yl)-2-oxopropyl phosphate <=> L-Histidinol phosphate. L-Histidinol phosphate + 2-Oxoglutarate <=> 3-(Imidazol-4-yl)-2-oxopropyl phosphate + L-Glutamate (R03243, EC 2.6.1.9). Catalysed by histidinol-phosphate aminotransferase: MBRA_05850, pat (MBRA_17420), MBRA_35780, hisC (MBRA_41450).
Step 8: L-Histidinol phosphate <=> L-Histidinol. L-Histidinol phosphate + H2O <=> L-Histidinol + Orthophosphate (R03013, EC 3.1.3.15). Catalysed by histidinol-phosphatase: MBRA_01190.
Step 9: L-Histidinol <=> L-Histidinal. L-Histidinol + NAD+ <=> L-Histidinal + NADH + H+ (R03012, EC 1.1.1.23). Catalysed by histidinol dehydrogenase: hisD (MBRA_41460).
Step 10: L-Histidinal <=> L-Histidine. L-Histidinal + H2O + NAD+ <=> L-Histidine + NADH + H+ (R01163, EC 1.1.1.23). Catalysed by histidinol dehydrogenase: hisD.

Reaction sequence 10:
Step 1: L-Aspartate <=> 4-Phospho-L-aspartate. ATP + L-Aspartate <=> ADP + 4-Phospho-L-aspartate (R00480, EC 2.7.2.4). Catalysed by aspartate kinase: ask (MBRA_18210).
Step 2: 4-Phospho-L-aspartate <=> L-Aspartate 4-semialdehyde. L-Aspartate 4-semialdehyde + Orthophosphate + NADP+ <=> 4-Phospho-L-aspartate + NADPH + H+ (R02291, EC 1.2.1.11). Catalysed by aspartate-semialdehyde dehydrogenase: asd (MBRA_18220).
Step 3: L-Aspartate 4-semialdehyde <=> (2S,4S)-4-Hydroxy-2,3,4,5-tetrahydrodipicolinate. L-Aspartate 4-semialdehyde + Pyruvate <=> (2S,4S)-4-Hydroxy-2,3,4,5-tetrahydrodipicolinate + H2O (R10147, EC 4.3.3.7). Catalysed by 4-hydroxy-tetrahydrodipicolinate synthase: MBRA_31610, MBRA_43850, dapA (MBRA_45790).
Step 4: (2S,4S)-4-Hydroxy-2,3,4,5-tetrahydrodipicolinate <=> 2,3,4,5-Tetrahydrodipicolinate. 2,3,4,5-Tetrahydrodipicolinate + NAD+ + H2O <=> (2S,4S)-4-Hydroxy-2,3,4,5-tetrahydrodipicolinate + NADH + H+ (R04198, EC 1.17.1.8). Catalysed by 4-hydroxy-tetrahydrodipicolinate reductase: dapB_2 (MBRA_33040), dapB_5 (MBRA_45970). Alternatively: 2,3,4,5-Tetrahydrodipicolinate + NADP+ + H2O <=> (2S,4S)-4-Hydroxy-2,3,4,5-tetrahydrodipicolinate + NADPH + H+ (R04199, EC 1.17.1.8). Catalysed by 4-hydroxy-tetrahydrodipicolinate reductase: dapB_2, dapB_5.
Step 5: 2,3,4,5-Tetrahydrodipicolinate <=> N-Succinyl-2-L-amino-6-oxoheptanedioate. Succinyl-CoA + 2,3,4,5-Tetrahydrodipicolinate + H2O <=> CoA + N-Succinyl-2-L-amino-6-oxoheptanedioate (R04365, EC 2.3.1.117). Catalysed by 2,3,4,5-tetrahydropyridine-2,6-dicarboxylate N-succinyltransferase: dapD (MBRA_29900).
Step 6: N-Succinyl-2-L-amino-6-oxoheptanedioate <=> N-Succinyl-LL-2,6-diaminoheptanedioate. N-Succinyl-LL-2,6-diaminoheptanedioate + 2-Oxoglutarate <=> N-Succinyl-2-L-amino-6-oxoheptanedioate + L-Glutamate (R04475, EC 2.6.1.17). Catalysed by acetylornithine/N-succinyldiaminopimelate aminotransferase: argD (MBRA_40760); N-succinyldiaminopimelate aminotransferase: dapC (MBRA_24190).
Step 7: N-Succinyl-LL-2,6-diaminoheptanedioate <=> LL-2,6-Diaminoheptanedioate. N-Succinyl-LL-2,6-diaminoheptanedioate + H2O <=> Succinate + LL-2,6-Diaminoheptanedioate (R02734, EC 3.5.1.18). Catalysed by succinyl-diaminopimelate desuccinylase: dapE (MBRA_29910).
Step 8: LL-2,6-Diaminoheptanedioate <=> meso-2,6-Diaminoheptanedioate (R02735, EC 5.1.1.7). Catalysed by diaminopimelate epimerase: dapF (MBRA_45460).
Step 9: meso-2,6-Diaminoheptanedioate <=> L-Lysine. meso-2,6-Diaminoheptanedioate <=> L-Lysine + CO2 (R00451, EC 4.1.1.20). Catalysed by diaminopimelate decarboxylase: lysA_1 (MBRA_26470), lysA_2 (MBRA_30780).

Reaction sequence 11 (genes listed for only part of it):
Step 1: L-Aspartate <=> 4-Phospho-L-aspartate. Reaction R00480 (ask), as in step 1 of reaction sequence 10.
Step 2: 4-Phospho-L-aspartate <=> L-Aspartate 4-semialdehyde. Reaction R02291 (asd), as in step 2 of reaction sequence 10.
Step 3: L-Aspartate 4-semialdehyde <=> L-Homoserine. L-Homoserine + NAD+ <=> L-Aspartate 4-semialdehyde + NADH + H+ (R01773, EC 1.1.1.3). Catalysed by homoserine dehydrogenase: hom (MBRA_30790). Alternatively: L-Homoserine + NADP+ <=> L-Aspartate 4-semialdehyde + NADPH + H+ (R01775, EC 1.1.1.3). Catalysed by homoserine dehydrogenase: hom.
Step 4: L-Homoserine <=> O-Succinyl-L-homoserine. Succinyl-CoA + L-Homoserine <=> CoA + O-Succinyl-L-homoserine (R01777, EC 2.3.1.46). Catalysed by homoserine O-acetyltransferase/O-succinyltransferase: metX (MBRA_04660).
Step 5: O-Succinyl-L-homoserine <=> L-Cystathionine. O-Succinyl-L-homoserine + L-Cysteine <=> L-Cystathionine + Succinate (R03260, EC 2.5.1.48). Catalysed by cystathionine gamma-synthase: metB (MBRA_27070).
Step 6: From the product of step 3: L-Homoserine <=> O-Phospho-L-homoserine. ATP + L-Homoserine <=> ADP + O-Phospho-L-homoserine (R01771, EC 2.7.1.39). Catalysed by homoserine kinase: thrB (MBRA_30810).
Step 7: O-Phospho-L-homoserine <=> L-Cystathionine. Reaction R13363. No gene is listed for this step.
Step 8: L-Cystathionine <=> L-Homocysteine. L-Cystathionine + H2O <=> L-Homocysteine + Ammonia + Pyruvate (R01286, EC 4.4.1.13). Catalysed by cysteine-S-conjugate beta-lyase: MBRA_30480.
Step 9: L-Homocysteine <=> L-Methionine. 5-Methyltetrahydrofolate + L-Homocysteine <=> Tetrahydrofolate + L-Methionine (R00946, EC 2.1.1.13). Catalysed by 5-methyltetrahydrofolate--homocysteine methyltransferase: metH (MBRA_36940). Alternatively: 5-Methyltetrahydropteroyltri-L-glutamate + L-Homocysteine <=> Tetrahydropteroyltri-L-glutamate + L-Methionine (R04405, EC 2.1.1.14). Catalysed by 5-methyltetrahydropteroyltriglutamate--homocysteine methyltransferase: metE (MBRA_27880).

Reaction sequence 12:
Step 1: Cob(II)yrinate a,c diamide <=> Adenosyl cobyrinate a,c diamide. 2 ATP + 2 Cob(II)yrinate a,c diamide + [Reduced NADPH---hemoprotein reductase] <=> 2 Triphosphate + 2 Adenosyl cobyrinate a,c diamide + [Oxidized NADPH---hemoprotein reductase] (R12184, EC 2.5.1.17). Catalysed by cob(I)alamin adenosyltransferase: MBRA_30990; cob(I)alamin adenosyltransferase: cobO (MBRA_46520).
Step 2: Adenosyl cobyrinate a,c diamide <=> Adenosyl cobyrinate hexaamide. Adenosyl cobyrinate a,c diamide + 4 L-Glutamine + 4 ATP + 4 H2O <=> Adenosyl cobyrinate hexaamide + 4 L-Glutamate + 4 Orthophosphate + 4 ADP (R05225, EC 6.3.5.10). Catalysed by adenosylcobyric acid synthase: cobQ (MBRA_46890).
Step 3: Adenosyl cobyrinate hexaamide <=> Adenosyl cobinamide. ATP + Adenosyl cobyrinate hexaamide + (R)-1-Aminopropan-2-ol <=> ADP + Orthophosphate + Adenosyl cobinamide (R07302, EC 6.3.1.10). Catalysed by adenosylcobinamide-phosphate synthase: cobD (MBRA_35740).
Step 4: Adenosyl cobinamide <=> Adenosyl cobinamide phosphate. Adenosyl cobinamide + ATP <=> Adenosyl cobinamide phosphate + ADP (R05221, EC 2.7.1.156). Catalysed by adenosylcobinamide kinase / adenosylcobinamide-phosphate guanylyltransferase: cobU (MBRA_36140). Alternatively: Adenosyl cobinamide + GTP <=> Adenosyl cobinamide phosphate + GDP (R06558, EC 2.7.1.156). Catalysed by adenosylcobinamide kinase / adenosylcobinamide-phosphate guanylyltransferase: cobU.
- Alternative to steps 3-4: Adenosyl cobyrinate hexaamide <=> Adenosyl cobinamide phosphate. Adenosyl cobyrinate hexaamide + D-1-Aminopropan-2-ol O-phosphate + ATP <=> Adenosyl cobinamide phosphate + ADP + Orthophosphate (R06529, EC 6.3.1.10). Catalysed by adenosylcobinamide-phosphate synthase: cobD.
Step 5: Adenosyl cobinamide phosphate <=> Adenosine-GDP-cobinamide. Adenosyl cobinamide phosphate + GTP <=> Adenosine-GDP-cobinamide + Diphosphate (R05222, EC 2.7.7.62). Catalysed by adenosylcobinamide kinase / adenosylcobinamide-phosphate guanylyltransferase: cobU.
Step 6: New starting compound: Dimethylbenzimidazole <=> N1-(5-Phospho-alpha-D-ribosyl)-5,6-dimethylbenzimidazole. Nicotinate D-ribonucleotide + Dimethylbenzimidazole <=> Nicotinate + N1-(5-Phospho-alpha-D-ribosyl)-5,6-dimethylbenzimidazole + H+ (R04148, EC 2.4.2.21). Catalysed by nicotinate-nucleotide--dimethylbenzimidazole phosphoribosyltransferase: cobT (MBRA_36130).
Step 7: N1-(5-Phospho-alpha-D-ribosyl)-5,6-dimethylbenzimidazole <=> alpha-Ribazole. N1-(5-Phospho-alpha-D-ribosyl)-5,6-dimethylbenzimidazole + H2O <=> alpha-Ribazole + Orthophosphate (R04594, EC 3.1.3.73). Catalysed by ribonuclease H / adenosylcobalamin/alpha-ribazole phosphatase: MBRA_35810.
Step 8: Adenosine-GDP-cobinamide + alpha-Ribazole <=> Cobamide coenzyme. Cobamide coenzyme + GMP <=> Adenosine-GDP-cobinamide + alpha-Ribazole (R05223, EC 2.7.8.26). Catalysed by adenosylcobinamide-GDP ribazoletransferase: cobS (MBRA_36120).

Reaction sequence 13:
Step 1: Oxaloacetate <=> Phosphoenolpyruvate. GTP + Oxaloacetate <=> GDP + Phosphoenolpyruvate + CO2 (R00431, EC 4.1.1.32). Catalysed by phosphoenolpyruvate carboxykinase (GTP): pckG_1 (MBRA_13160), pckG_2 (MBRA_25060). Alternatively: ITP + Oxaloacetate <=> IDP + Phosphoenolpyruvate + CO2 (R00726, EC 4.1.1.32). Catalysed by phosphoenolpyruvate carboxykinase (GTP): pckG_1, pckG_2.
Step 2: Phosphoenolpyruvate <=> 2-Phospho-D-glycerate. Reaction R00658 (eno_1, eno_2), as in step 9 of reaction sequence 8.
Step 3: 2-Phospho-D-glycerate <=> 3-Phospho-D-glycerate. Reaction R01518 (gpmA), as in step 8 of reaction sequence 8.
Step 4: 3-Phospho-D-glycerate <=> 3-Phospho-D-glyceroyl phosphate. Reaction R01512 (pgk), as in step 7 of reaction sequence 8.
Step 5: 3-Phospho-D-glyceroyl phosphate <=> D-Glyceraldehyde 3-phosphate. Reaction R01061 (gap, gapA), as in step 6 of reaction sequence 8.
Step 6: D-Glyceraldehyde 3-phosphate <=> Glycerone phosphate. Reaction R01015 (tpiA), as in step 5 of reaction sequence 8.
Step 7: Glycerone phosphate + D-Glyceraldehyde 3-phosphate <=> D-Fructose 1,6-bisphosphate. Reaction R01068 (fda, fba), as in step 4 of reaction sequence 8.
Step 8: D-Fructose 1,6-bisphosphate <=> D-Fructose 6-phosphate. D-Fructose 1,6-bisphosphate + H2O <=> D-Fructose 6-phosphate + Orthophosphate (R00762, EC 3.1.3.11). Catalysed by fructose-1,6-bisphosphatase II: glpX (MBRA_27330).

Reaction sequence 14:
Step 1: L-Glutamyl-tRNA(Glu) <=> (S)-4-Amino-5-oxopentanoate. L-Glutamyl-tRNA(Glu) + NADPH + H+ <=> (S)-4-Amino-5-oxopentanoate + tRNA(Glu) + NADP+ (R04109, EC 1.2.1.70). Catalysed by glutamyl-tRNA reductase: hemA (MBRA_08550).
Step 2: (S)-4-Amino-5-oxopentanoate <=> 5-Aminolevulinate. 5-Aminolevulinate <=> (S)-4-Amino-5-oxopentanoate (R02272, EC 5.4.3.8). Catalysed by glutamate-1-semialdehyde 2,1-aminomutase: hemL (MBRA_08340).
Step 3: 5-Aminolevulinate <=> Porphobilinogen. 2 5-Aminolevulinate <=> Porphobilinogen + 2 H2O (R00036, EC 4.2.1.24). Catalysed by porphobilinogen synthase: hemB (MBRA_08520).
Step 4: Porphobilinogen <=> Hydroxymethylbilane. 4 Porphobilinogen + H2O <=> Hydroxymethylbilane + 4 Ammonia (R00084, EC 2.5.1.61). Catalysed by hydroxymethylbilane synthase: hemC (MBRA_08540).
Step 5: Hydroxymethylbilane <=> Uroporphyrinogen III. Hydroxymethylbilane <=> Uroporphyrinogen III + H2O (R03165, EC 4.2.1.75). Catalysed by uroporphyrinogen-III synthase: MBRA_12140; uroporphyrinogen III methyltransferase / synthase: hemD (MBRA_08530).
Step 6: Uroporphyrinogen III <=> Coproporphyrinogen III. Uroporphyrinogen III <=> Coproporphyrinogen III + 4 CO2 (R03197, EC 4.1.1.37). Catalysed by uroporphyrinogen decarboxylase: hemE (MBRA_44980).
Step 7: Coproporphyrinogen III <=> Coproporphyrin III. Coproporphyrinogen III + 3 Oxygen <=> Coproporphyrin III + 3 Hydrogen peroxide (R04178, EC 1.3.3.15). Catalysed by protoporphyrinogen/coproporphyrinogen III oxidase: hemY (MBRA_44970).
Step 8: Coproporphyrin III <=> Fe-coproporphyrin III. Fe-coproporphyrin III + 2 H+ <=> Coproporphyrin III + Fe2+ (R11329, EC 4.99.1.9). Catalysed by protoporphyrin/coproporphyrin ferrochelatase: hemH (MBRA_42290).
Step 9: Fe-coproporphyrin III <=> Heme. Fe-coproporphyrin III + 2 Hydrogen peroxide <=> Heme + 2 CO2 + 4 H2O (R11522, EC 1.3.98.5). Catalysed by hydrogen peroxide-dependent heme synthase: MBRA_44960.

Reaction sequence 15:
Step 1: ADP <=> dADP. dADP + Thioredoxin disulfide + H2O <=> Thioredoxin + ADP (R02017, EC 1.17.4.1). Catalysed by ribonucleoside-diphosphate reductase alpha chain: nrdZ (MBRA_29560), nrdE (MBRA_49160); ribonucleoside-diphosphate reductase beta chain: MBRA_12760, nrdF2 (MBRA_49130).
Step 2: dADP <=> dATP. ATP + dADP <=> ADP + dATP (R01137, EC 2.7.4.6). Catalysed by nucleoside-diphosphate kinase: ndkA (MBRA_33610).
Step 3: New starting compound: GDP <=> dGDP. dGDP + Thioredoxin disulfide + H2O <=> GDP + Thioredoxin (R02019, EC 1.17.4.1). Catalysed by ribonucleoside-diphosphate reductase alpha chain: nrdZ, nrdE; ribonucleoside-diphosphate reductase beta chain: MBRA_12760, nrdF2.
Step 4: dGDP <=> dGTP. ATP + dGDP <=> ADP + dGTP (R01857, EC 2.7.4.6). Catalysed by nucleoside-diphosphate kinase: ndkA.

The pathway described above: Metabolic pathways - Mycobacterium branderi
KEGG pathway mbrd01100
